AUG15_reduced_model_CF_ZeLa_P2_Bio145 (LewisLabUCSD/iCHO3K): TRANSPORT, EXTRACELLULAR (part 6 of 6)
Organism: an organism or community that the file does not name
873 reactions and 202 genes.

741. Organic anion transporter 5 Utilized transport (r2364)
   prostaglandin e3 [extracellular space] ⇌ prostaglandin e3 [cytosol]
   Genes: LOC100758921

742. s2l2fn2m2masn transport, Golgi to extracellular (S2L2FN2M2MASNt)
   pa6 [Golgi apparatus] → pa6 [extracellular space]

743. sulfate transport via oxalate countertransport (2:1) (SO4OXAtex2)
   oxalate [cytosol] + 2 sulfate [extracellular space] → 2 sulfate [cytosol] + oxalate [extracellular space]
   Genes: Slc26a6 or Slc26a1 or Slc26a2

744. Export Mediated by ATP Binding Cassette (ABC) Transporters (SPHS1Pt2e)
   atp c10h12n5o13p3 [cytosol] + h2o [cytosol] + sphingosine 1-phosphate [cytosol] → H+ [cytosol] + phosphate [cytosol] + adp c10h12n5o10p2 [cytosol] + sphingosine 1-phosphate [extracellular space]
   Genes: Abcc1 or Abca1

745. sphingosine-1-phosphate transport (SPHS1Pte)
   sphingosine 1-phosphate [cytosol] ⇌ sphingosine 1-phosphate [extracellular space]
   Genes: Spns1 or Spns2 or Spns3

746. SameRxns117
   alloxan [cytosol] ⇌ alloxan [extracellular space]

747. triacylglycerol transport (TAGt)
   triglyceride [extracellular space] ⇌ triglyceride [cytosol]

748. Transport of 3Alpha, 7Alpha, 12Alpha-Trihydroxy-5Beta-Cholestanoate, Active Transport (THCHOLSTOICATP)
   atp c10h12n5o13p3 [cytosol] + h2o [cytosol] + 3alpha,7alpha,12alpha-trihydroxy-5beta-cholestanoate [cytosol] → H+ [cytosol] + phosphate [cytosol] + adp c10h12n5o10p2 [cytosol] + 3alpha,7alpha,12alpha-trihydroxy-5beta-cholestanoate [extracellular space]
   Genes: Abcc3 or Abcb11

749. Transport of 3Alpha, 7Alpha, 12Alpha-Trihydroxy-5Beta-Cholestanoate, Sodium Symport (THCHOLSTOICt)
   sodium [cytosol] + 3alpha,7alpha,12alpha-trihydroxy-5beta-cholestanoate [cytosol] ⇌ sodium [extracellular space] + 3alpha,7alpha,12alpha-trihydroxy-5beta-cholestanoate [extracellular space]
   Genes: Slc10a1 or Slc10a2 or Slc10a7 or Slc10a4 or Slc10a5

750. thymidine transport in via sodium symport (THMDt4)
   sodium [extracellular space] + thymidine c10h14n2o5 [extracellular space] → sodium [cytosol] + thymidine c10h14n2o5 [cytosol]
   Genes: LOC100751684 or Slc28a2 or LOC100758335

751. thymd transport (THYMDt1)
   thymidine c10h14n2o5 [extracellular space] ⇌ thymidine c10h14n2o5 [cytosol]
   Genes: Slc29a2 or LOC100754792

752. Thiamine transport in via proton antiport (THMt3)
   H+ [cytosol] + thiamin [extracellular space] ⇌ H+ [extracellular space] + thiamin [cytosol]
   Genes: LOC100757463 or Slc19a2

753. thymine reversible transport via facilated diffusion (THYMt)
   thymine c5h6n2o2 [extracellular space] ⇌ thymine c5h6n2o2 [cytosol]
   Genes: Slc29a2 or LOC100754792

754. thiosulfate transport via sodium symport (TSULt4_3)
   3 sodium [extracellular space] + thiosulfate [extracellular space] ⇌ 3 sodium [cytosol] + thiosulfate [cytosol]
   Genes: Slc13a1

755. uracil transport via facilated diffusion (URAt)
   uracil [extracellular space] ⇌ uracil [cytosol]
   Genes: Slc29a2 or LOC100754792

756. Urea transport via facilitate diffusion (UREAt)
   urea ch4n2o [extracellular space] ⇌ urea ch4n2o [cytosol]
   Genes: LOC100773795 or LOC100774089 or Slc5a5 or Slc5a1 or Aqp8 or Aqp9 or Aqp10 or Aqp7 or Aqp3 or LOC113833667

757. uridine facilated transport in cytosol (URIt)
   uridine [extracellular space] ⇌ uridine [cytosol]
   Genes: Slc29a2 or LOC100754792

758. xenobiotic transport (WHDDCAte)
   omega hydroxy dodecanoate (n-c12:0) [extracellular space] ⇌ omega hydroxy dodecanoate (n-c12:0) [cytosol]

759. xenobiotic transport (WHTTDCAte)
   omega hydroxy tetradecanoate (n-c14:0) [extracellular space] ⇌ omega hydroxy tetradecanoate (n-c14:0) [cytosol]

760. Transport of 5Beta-Cholestane-3Alpha, 7Alpha, 26-Triol, Active Transport (XOL7AH3ATP)
   atp c10h12n5o13p3 [cytosol] + h2o [cytosol] + 3alpha,7alpha,26-trihydroxy-5beta-cholestane [cytosol] → H+ [cytosol] + phosphate [cytosol] + adp c10h12n5o10p2 [cytosol] + 5beta-cholestane-3alpha,7alpha,26-triol [extracellular space]
   Genes: Abcb11 or Abcc3 or Abcc2

761. cholesterol ester transporter (XOLESTte)
   cholesterol ester [extracellular space] ⇌ cholesterol ester [cytosol]

762. ApoA1 vesicular transport (r0808)
   apoa1 [cytosol] ⇌ apoa1 [extracellular space]

763. FAD trandport (Facilitated diffusion) (r0870)
   FAD [extracellular space] ⇌ FAD [cytosol]

764. Facilitated diffusion (r0892)
   Uridine 5'-triphosphate [cytosol] ⇌ Uridine 5'-triphosphate [extracellular space]

765. Vesicular transport (r1017)
   h2o [peroxisome] + atp c10h12n5o13p3 [peroxisome] + taurocholic acid c26h45no7s [peroxisome] → H+ [peroxisome] + adp c10h12n5o10p2 [peroxisome] + phosphate [peroxisome] + taurocholic acid c26h45no7s [extracellular space]

766. Tcdb:2.A.47.1.9 Tcdb:2.A.29.7.2 (r1090)
   sodium [extracellular space] + citrate [extracellular space] → citrate [cytosol] + sodium [cytosol]
   Genes: Slc25a1 or Slc13a5

767. ATP-binding Cassette (ABC) TCDB:3.A.1.211.1 (r1514)
   atp c10h12n5o13p3 [cytosol] + h2o [cytosol] + arachidonic acid [cytosol] → H+ [cytosol] + phosphate [cytosol] + adp c10h12n5o10p2 [cytosol] + arachidonic acid [extracellular space]
   Genes: Abca1

768. Arachidonate (N-C18:1) Transport by FATP (ARACHDFATPtc)
   atp c10h12n5o13p3 [cytosol] + CoA [cytosol] + arachidonic acid [extracellular space] → amp c10h12n5o7p [cytosol] + diphosphate [cytosol] + c20:4-coa [cytosol]
   Genes: Slc27a1 or Slc27a4 or Cd36

769. ATP-binding Cassette (ABC) TCDB:3.A.1.211.1 (r1518)
   atp c10h12n5o13p3 [cytosol] + h2o [cytosol] + Linoleic Acid [cytosol] → H+ [cytosol] + phosphate [cytosol] + adp c10h12n5o10p2 [cytosol] + Linoleic Acid [extracellular space]
   Genes: Abca1

770. ATP-binding Cassette (ABC) TCDB:3.A.1.208.15 (r1530)
   atp c10h12n5o13p3 [cytosol] + h2o [cytosol] + reduced glutathione [cytosol] → H+ [cytosol] + phosphate [cytosol] + adp c10h12n5o10p2 [cytosol] + reduced glutathione [extracellular space]
   Genes: Abcc5

771. ATP-binding Cassette (ABC) TCDB:3.A.1.208.15 (GTHLabc)
   atp c10h12n5o13p3 [cytosol] + h2o [cytosol] + glutathionyl-leuc4 [cytosol] → H+ [cytosol] + phosphate [cytosol] + adp c10h12n5o10p2 [cytosol] + glutathionyl-leuc4 [extracellular space]
   Genes: Abcc5

772. ATP-binding Cassette (ABC) TCDB:3.A.1.208.15 (r1532)
   atp c10h12n5o13p3 [cytosol] + h2o [cytosol] + s-glutathionyl-2-4-dinitrobenzene [cytosol] → H+ [cytosol] + phosphate [cytosol] + adp c10h12n5o10p2 [cytosol] + s-glutathionyl-2-4-dinitrobenzene [extracellular space]
   Genes: Abcc5

773. ATP-binding Cassette (ABC) TCDB:3.A.1.208.15 (GTHETCabc)
   atp c10h12n5o13p3 [cytosol] + h2o [cytosol] + s-glutathionyl-ethacrynic-acid [cytosol] → H+ [cytosol] + phosphate [cytosol] + adp c10h12n5o10p2 [cytosol] + s-glutathionyl-ethacrynic-acid [extracellular space]
   Genes: Abcc5

774. ATP-binding Cassette (ABC) TCDB:3.A.1.208.7 (r1536)
   atp c10h12n5o13p3 [cytosol] + h2o [cytosol] + urate c5h4n4o3 [cytosol] → H+ [cytosol] + phosphate [cytosol] + adp c10h12n5o10p2 [cytosol] + urate c5h4n4o3 [extracellular space]
   Genes: Abcc4

775. Formation of Glycerol-3-Phosphate (GLYC2P3Pc)
   glycerol 2-phosphate ⇌ glycerol 3-phosphate  (cytosol)

776. Transport of Trans-Delta-2-Heptadecanoic Acid, Extracellular (HPDECEte)
   atp c10h12n5o13p3 [cytosol] + h2o [cytosol] + trans-delta-2-heptadecanoic acid [cytosol] → H+ [cytosol] + phosphate [cytosol] + adp c10h12n5o10p2 [cytosol] + trans-delta-2-heptadecanoic acid [extracellular space]

777. 12-Dehydrocholic acid ABC bile acid transporter (12DHCHOLabc)
   atp c10h12n5o13p3 [cytosol] + h2o [cytosol] + 12-dehydrocholic acid; 12-oxodeoxycholic acid; 12oxo-3alpha,7alpha-dihydroxy-5beta-cholan-24-oic acid [cytosol] → H+ [cytosol] + phosphate [cytosol] + adp c10h12n5o10p2 [cytosol] + 12-dehydrocholic acid; 12-oxodeoxycholic acid; 12oxo-3alpha,7alpha-dihydroxy-5beta-cholan-24-oic acid [extracellular space]
   Genes: Abcc3 or Abcb11 or Abcc2 or Abcc4

778. 12-Dehydrocholic acid transport via sodium cotransport (12DHCHOLt2)
   12-dehydrocholic acid; 12-oxodeoxycholic acid; 12oxo-3alpha,7alpha-dihydroxy-5beta-cholan-24-oic acid [extracellular space] + 2 sodium [extracellular space] → 12-dehydrocholic acid; 12-oxodeoxycholic acid; 12oxo-3alpha,7alpha-dihydroxy-5beta-cholan-24-oic acid [cytosol] + 2 sodium [cytosol]
   Genes: Slc10a1 or Slc10a2

779. 3-Dehydrochenodeoxycholic acid ABC bile acid transporter (3DHCDCHOLabc)
   atp c10h12n5o13p3 [cytosol] + h2o [cytosol] + 3-dehydrochenodeoxychollyc acid; 7oxo-3alpha-hydroxy-5beta-cholan-24-oic acid [cytosol] → H+ [cytosol] + phosphate [cytosol] + adp c10h12n5o10p2 [cytosol] + 3-dehydrochenodeoxychollyc acid; 7oxo-3alpha-hydroxy-5beta-cholan-24-oic acid [extracellular space]
   Genes: Abcc3 or Abcb11 or Abcc2 or Abcc4

780. 3-Dehydrochenodeoxycholic acid transport via sodium cotransport (3DHCDCHOLt2)
   2 sodium [extracellular space] + 3-dehydrochenodeoxychollyc acid; 7oxo-3alpha-hydroxy-5beta-cholan-24-oic acid [extracellular space] → 2 sodium [cytosol] + 3-dehydrochenodeoxychollyc acid; 7oxo-3alpha-hydroxy-5beta-cholan-24-oic acid [cytosol]
   Genes: Slc10a1 or Slc10a2

781. 3-Dehydrocholic acid  ABC bile acid transporter (3DHCHOLabc)
   atp c10h12n5o13p3 [cytosol] + h2o [cytosol] + 3-dehydrocholic acid; 3oxo-7alpha,12alpha-dihydroxy-5beta-cholan-24-oic acid [cytosol] → H+ [cytosol] + phosphate [cytosol] + adp c10h12n5o10p2 [cytosol] + 3-dehydrocholic acid; 3oxo-7alpha,12alpha-dihydroxy-5beta-cholan-24-oic acid [extracellular space]
   Genes: Abcc3 or Abcb11 or Abcc2 or Abcc4

782. 3-Dehydrocholic acid  transport via sodium cotransport (3DHCHOLt2)
   2 sodium [extracellular space] + 3-dehydrocholic acid; 3oxo-7alpha,12alpha-dihydroxy-5beta-cholan-24-oic acid [extracellular space] → 2 sodium [cytosol] + 3-dehydrocholic acid; 3oxo-7alpha,12alpha-dihydroxy-5beta-cholan-24-oic acid [cytosol]
   Genes: Slc10a1 or Slc10a2

783. 7-Dehydrochenodeoxycholic acid ABC bile acid transporter (7DHCDCHOLabc)
   atp c10h12n5o13p3 [cytosol] + h2o [cytosol] + 7-dehydrochenodeoxycholic acid; 7oxo-3alpha-hydroxy-5beta-cholan-24-oic acid [cytosol] → H+ [cytosol] + phosphate [cytosol] + adp c10h12n5o10p2 [cytosol] + 7-dehydrochenodeoxycholic acid; 7oxo-3alpha-hydroxy-5beta-cholan-24-oic acid [extracellular space]
   Genes: Abcc3 or Abcb11 or Abcc2 or Abcc4

784. 7-Dehydrochenodeoxycholic acid transport via sodium cotransport (7DHCDCHOLt2)
   2 sodium [extracellular space] + 7-dehydrochenodeoxycholic acid; 7oxo-3alpha-hydroxy-5beta-cholan-24-oic acid [extracellular space] → 2 sodium [cytosol] + 7-dehydrochenodeoxycholic acid; 7oxo-3alpha-hydroxy-5beta-cholan-24-oic acid [cytosol]
   Genes: Slc10a1 or Slc10a2

785. 7-Dehydrocholic acid ABC bile acid transporter (7DHCHOLabc)
   atp c10h12n5o13p3 [cytosol] + h2o [cytosol] + 7-dehydrocholic acid; 7-oxodeoxycholic acid; 7oxo-3alpha,12alpha-dihydroxy-5beta-cholan-24-oic acid [cytosol] → H+ [cytosol] + phosphate [cytosol] + adp c10h12n5o10p2 [cytosol] + 7-dehydrocholic acid; 7-oxodeoxycholic acid; 7oxo-3alpha,12alpha-dihydroxy-5beta-cholan-24-oic acid [extracellular space]
   Genes: Abcc3 or Abcb11 or Abcc2 or Abcc4

786. 7-Dehydrocholic acid transport via sodium cotransport (7DHCHOLt2)
   2 sodium [extracellular space] + 7-dehydrocholic acid; 7-oxodeoxycholic acid; 7oxo-3alpha,12alpha-dihydroxy-5beta-cholan-24-oic acid [extracellular space] → 2 sodium [cytosol] + 7-dehydrocholic acid; 7-oxodeoxycholic acid; 7oxo-3alpha,12alpha-dihydroxy-5beta-cholan-24-oic acid [cytosol]
   Genes: Slc10a1 or Slc10a2

787. calcium (Ca+2) transport out via proton antiport (periplasm) (CA2te)
   H+ [extracellular space] + calcium [cytosol] → H+ [cytosol] + calcium [extracellular space]
   Genes: Letm1

788. Na+/Ca2+-NH4+ exchange (NCNt)
   ammonium [extracellular space] + 4 sodium [cytosol] + calcium [extracellular space] ⇌ ammonium [cytosol] + 4 sodium [extracellular space] + calcium [cytosol]
   Genes: Slc24a1 or Slc24a2 or Slc24a3 or Slc24a4 or Slc24a5

789. Ca ATPase (CAATPS)
   atp c10h12n5o13p3 [cytosol] + h2o [cytosol] + 2 calcium [cytosol] → phosphate [cytosol] + H+ [extracellular space] + adp c10h12n5o10p2 [cytosol] + 2 calcium [extracellular space]
   Genes: Atp2b2 or Atp2b4 or Atp2b1 or Atp2b3

790. Coprostanol ABC bile acid transporter (COPROSTabc)
   atp c10h12n5o13p3 [cytosol] + h2o [cytosol] + coprostanol [cytosol] → H+ [cytosol] + phosphate [cytosol] + adp c10h12n5o10p2 [cytosol] + coprostanol [extracellular space]
   Genes: Abcc3 or Abcb11 or Abcc2 or Abcc4

791. Coprostanol transport via sodium cotransport (COPROSTt2)
   2 sodium [extracellular space] + coprostanol [extracellular space] → 2 sodium [cytosol] + coprostanol [cytosol]
   Genes: Slc10a1 or Slc10a2

792. Creatine transport (sodium symport) (2:1) (CREATt4_2_r)
   2 sodium [extracellular space] + creatine cytosol [extracellular space] ⇌ creatine cytosol [cytosol] + 2 sodium [cytosol]
   Genes: Slc6a8

793. Neurotransmitter:Sodium Symporter (NSS) TCDB:2.A.22.3.4 (r0942)
   creatine cytosol [cytosol] ⇌ creatine cytosol [extracellular space]
   Genes: Slc6a8

794. Copper transport (uniport) (CU22t)
   copper [extracellular space] → copper [cytosol]
   Genes: Slc31a2 or Slc31a1

795. Copper ATPase, golgi (CUATPase)
   atp c10h12n5o13p3 [cytosol] + h2o [cytosol] + copper [cytosol] → phosphate [cytosol] + H+ [extracellular space] + adp c10h12n5o10p2 [cytosol] + copper [extracellular space]
   Genes: Atp7a or Atp7b

796. L-cystine/L-glutamate exchanger (CYSTGLUex)
   l-glutamate(1-) [cytosol] + l-cystine [extracellular space] ⇌ l-cystine [cytosol] + l-glutamate(1-) [extracellular space]
   Genes: Slc7a11 and Slc3a2

797. Glutamate extracellular major facillitator (r1144)
   l-glutamate(1-) [extracellular space] + sodium [extracellular space] → l-glutamate(1-) [cytosol] + sodium [cytosol]
   Genes: Slc38a6

798. Dopa Transport by Ent4 (DOPAENT4tc)
   H+ [extracellular space] + dopaminium(1+) [extracellular space] ⇌ H+ [cytosol] + dopaminium(1+) [cytosol]
   Genes: Slc29a3 or Slc29a4

799. Dopamine secretion via secretory vesicle (ATP driven) (DOPAVESSEC)
   2 atp c10h12n5o13p3 [cytosol] + 2 h2o [cytosol] + 3 dopaminium(1+) [cytosol] → 2 H+ [cytosol] + 2 phosphate [cytosol] + 2 adp c10h12n5o10p2 [cytosol] + 3 dopaminium(1+) [extracellular space]
   Genes: Slc18a1 or Slc18a2

800. fatty acid transport via diffusion (EICOSTETt)
   eicosatetranoic acid [extracellular space] ⇌ eicosatetranoic acid [cytosol]
   Genes: Slc27a1 or Slc27a2 or Slc27a3 or Slc27a4 or Slc27a5 or Slc27a6

801. HMR 0359 (HMR_0359)
   atp c10h12n5o13p3 [cytosol] + h2o [cytosol] + eicosatetranoic acid [cytosol] → H+ [cytosol] + phosphate [cytosol] + adp c10h12n5o10p2 [cytosol] + eicosatetranoic acid [extracellular space]
   Genes: Abca1

802. fatty acid transport via diffusion (ELAIDt)
   elaidic acid [extracellular space] ⇌ elaidic acid [cytosol]
   Genes: Slc27a1 or Slc27a2 or Slc27a3 or Slc27a4 or Slc27a5 or Slc27a6

803. ATP-binding Cassette (ABC) TCDB:3.A.1.211.1 (r1519)
   atp c10h12n5o13p3 [cytosol] + h2o [cytosol] + elaidic acid [cytosol] → H+ [cytosol] + phosphate [cytosol] + adp c10h12n5o10p2 [cytosol] + elaidic acid [extracellular space]
   Genes: Abca1

804. fatty acid electroneutral transport (FATP9t)
   sodium [cytosol] + nervonic acid [cytosol] ⇌ sodium [extracellular space] + nervonic acid [extracellular space]
   Genes: Slc27a3 or Slc27a4 or Slc27a1 or Slc27a2 or Slc27a5 or Slc27a6

805. Transport of 15-Tetracosenoate, Diffusion (NRVNCABCt)
   atp c10h12n5o13p3 [cytosol] + h2o [cytosol] + nervonic acid [extracellular space] → H+ [cytosol] + phosphate [cytosol] + adp c10h12n5o10p2 [cytosol] + nervonic acid [cytosol]
   Genes: Slc27a1 or Slc27a2 or Slc27a3 or Slc27a4 or Slc27a5 or Slc27a6

806. Transport of Bile Acid, Sulfochenodeoxycholate, Active Transport (HC02220te)
   atp c10h12n5o13p3 [cytosol] + h2o [cytosol] + sulfochenodeoxycholate [cytosol] → H+ [cytosol] + phosphate [cytosol] + adp c10h12n5o10p2 [cytosol] + sulfochenodeoxycholate [extracellular space]
   Genes: Abcc3 or Abcc4 or Abcc2 or Abcg2

807. Glycoside-Pentoside-Hexuronide (GPH):Cation Symporter TCDB:2.A.28.1.1 (r1503)
   2 sodium [extracellular space] + sulfochenodeoxycholate [extracellular space] → 2 sodium [cytosol] + sulfochenodeoxycholate [cytosol]
   Genes: Slc10a1

808. HMR 0191 (HMR_0191)
   tridecanoic acid [extracellular space] ⇌ tridecanoic acid [cytosol]
   Genes: Slc27a6 or Fabp3 or Slc27a1 or Cd36 or Slc27a3 or LOC100754451 or Fabp1 or Fabp7 or Fabp5 or Slc27a4 or Fabp6 or Fabp4 or Fabp12 or Fabp9

809. HMR 0194 (HMR_0194)
   atp c10h12n5o13p3 [cytosol] + h2o [cytosol] + tridecanoic acid [cytosol] → H+ [cytosol] + phosphate [cytosol] + adp c10h12n5o10p2 [cytosol] + tridecanoic acid [extracellular space]
   Genes: Abca1

810. HMR 0203 (HMR_0203)
   7z-tetradecenoic acid [extracellular space] ⇌ 7z-tetradecenoic acid [cytosol]
   Genes: Slc27a6 or Fabp3 or Slc27a1 or Cd36 or Slc27a3 or LOC100754451 or Fabp1 or Fabp7 or Fabp5 or Slc27a4 or Fabp6 or Fabp4 or Fabp12 or Fabp9

811. HMR 0207 (HMR_0207)
   atp c10h12n5o13p3 [cytosol] + h2o [cytosol] + 7z-tetradecenoic acid [cytosol] → H+ [cytosol] + phosphate [cytosol] + adp c10h12n5o10p2 [cytosol] + 7z-tetradecenoic acid [extracellular space]
   Genes: Abca1

812. HMR 0208 (HMR_0208)
   5z-tetradecenoic acid [extracellular space] ⇌ 5z-tetradecenoic acid [cytosol]
   Genes: Slc27a6 or Fabp3 or Slc27a1 or Cd36 or Slc27a3 or LOC100754451 or Fabp1 or Fabp7 or Fabp5 or Slc27a4 or Fabp6 or Fabp4 or Fabp12 or Fabp9

813. HMR 0211 (HMR_0211)
   atp c10h12n5o13p3 [cytosol] + h2o [cytosol] + 5z-tetradecenoic acid [cytosol] → H+ [cytosol] + phosphate [cytosol] + adp c10h12n5o10p2 [cytosol] + 5z-tetradecenoic acid [extracellular space]
   Genes: Abca1

814. HMR 0232 (HMR_0232)
   7z-hexadecenoic acid [extracellular space] ⇌ 7z-hexadecenoic acid [cytosol]
   Genes: Slc27a6 or Fabp3 or Slc27a1 or Cd36 or Slc27a3 or LOC100754451 or Fabp1 or Fabp7 or Fabp5 or Slc27a4 or Fabp6 or Fabp4 or Fabp12 or Fabp9

815. HMR 0235 (HMR_0235)
   atp c10h12n5o13p3 [cytosol] + h2o [cytosol] + 7z-hexadecenoic acid [cytosol] → H+ [cytosol] + phosphate [cytosol] + adp c10h12n5o10p2 [cytosol] + 7z-hexadecenoic acid [extracellular space]
   Genes: Abca1

816. HMR 0240 (HMR_0240)
   10z-heptadecenoic acid [extracellular space] ⇌ 10z-heptadecenoic acid [cytosol]
   Genes: Slc27a6 or Fabp3 or Slc27a1 or Cd36 or Slc27a3 or LOC100754451 or Fabp1 or Fabp7 or Fabp5 or Slc27a4 or Fabp6 or Fabp4 or Fabp12 or Fabp9

817. HMR 0243 (HMR_0243)
   atp c10h12n5o13p3 [cytosol] + h2o [cytosol] + 10z-heptadecenoic acid [cytosol] → H+ [cytosol] + phosphate [cytosol] + adp c10h12n5o10p2 [cytosol] + 10z-heptadecenoic acid [extracellular space]
   Genes: Abca1

818. HMR 0244 (HMR_0244)
   9z-heptadecenoic acid [extracellular space] ⇌ 9z-heptadecenoic acid [cytosol]
   Genes: Slc27a6 or Fabp3 or Slc27a1 or Cd36 or Slc27a3 or LOC100754451 or Fabp1 or Fabp7 or Fabp5 or Slc27a4 or Fabp6 or Fabp4 or Fabp12 or Fabp9

819. HMR 0247 (HMR_0247)
   atp c10h12n5o13p3 [cytosol] + h2o [cytosol] + 9z-heptadecenoic acid [cytosol] → H+ [cytosol] + phosphate [cytosol] + adp c10h12n5o10p2 [cytosol] + 9z-heptadecenoic acid [extracellular space]
   Genes: Abca1

820. HMR 0254 (HMR_0254)
   13z-octadecenoic acid [extracellular space] ⇌ 13z-octadecenoic acid [cytosol]
   Genes: Slc27a6 or Fabp3 or Slc27a1 or Cd36 or Slc27a3 or LOC100754451 or Fabp1 or Fabp7 or Fabp5 or Slc27a4 or Fabp6 or Fabp4 or Fabp12 or Fabp9

821. HMR 0257 (HMR_0257)
   atp c10h12n5o13p3 [cytosol] + h2o [cytosol] + 13z-octadecenoic acid [cytosol] → H+ [cytosol] + phosphate [cytosol] + adp c10h12n5o10p2 [cytosol] + 13z-octadecenoic acid [extracellular space]
   Genes: Abca1

822. HMR 0270 (HMR_0270)
   7z-octadecenoic acid [extracellular space] ⇌ 7z-octadecenoic acid [cytosol]
   Genes: Slc27a6 or Fabp3 or Slc27a1 or Cd36 or Slc27a3 or LOC100754451 or Fabp1 or Fabp7 or Fabp5 or Slc27a4 or Fabp6 or Fabp4 or Fabp12 or Fabp9

823. HMR 0273 (HMR_0273)
   atp c10h12n5o13p3 [cytosol] + h2o [cytosol] + 7z-octadecenoic acid [cytosol] → H+ [cytosol] + phosphate [cytosol] + adp c10h12n5o10p2 [cytosol] + 7z-octadecenoic acid [extracellular space]
   Genes: Abca1

824. HMR 0278 (HMR_0278)
   nonadecanoic acid [extracellular space] ⇌ nonadecanoic acid [cytosol]
   Genes: Slc27a6 or Fabp3 or Slc27a1 or Cd36 or Slc27a3 or LOC100754451 or Fabp1 or Fabp7 or Fabp5 or Slc27a4 or Fabp6 or Fabp4 or Fabp12 or Fabp9

825. HMR 0281 (HMR_0281)
   atp c10h12n5o13p3 [cytosol] + h2o [cytosol] + nonadecanoic acid [cytosol] → H+ [cytosol] + phosphate [cytosol] + adp c10h12n5o10p2 [cytosol] + nonadecanoic acid [extracellular space]
   Genes: Abca1

826. HMR 0288 (HMR_0288)
   13z-eicosenoic acid [extracellular space] ⇌ 13z-eicosenoic acid [cytosol]
   Genes: Slc27a6 or Fabp3 or Slc27a1 or Cd36 or Slc27a3 or LOC100754451 or Fabp1 or Fabp7 or Fabp5 or Slc27a4 or Fabp6 or Fabp4 or Fabp12 or Fabp9

827. HMR 0291 (HMR_0291)
   atp c10h12n5o13p3 [cytosol] + h2o [cytosol] + 13z-eicosenoic acid [cytosol] → H+ [cytosol] + phosphate [cytosol] + adp c10h12n5o10p2 [cytosol] + 13z-eicosenoic acid [extracellular space]
   Genes: Abca1

828. HMR 0296 (HMR_0296)
   9z-eicosenoic acid [extracellular space] ⇌ 9z-eicosenoic acid [cytosol]
   Genes: Slc27a6 or Fabp3 or Slc27a1 or Cd36 or Slc27a3 or LOC100754451 or Fabp1 or Fabp7 or Fabp5 or Slc27a4 or Fabp6 or Fabp4 or Fabp12 or Fabp9

829. HMR 0299 (HMR_0299)
   atp c10h12n5o13p3 [cytosol] + h2o [cytosol] + 9z-eicosenoic acid [cytosol] → H+ [cytosol] + phosphate [cytosol] + adp c10h12n5o10p2 [cytosol] + 9z-eicosenoic acid [extracellular space]
   Genes: Abca1

830. HMR 0300 (HMR_0300)
   8z,11z-eicosadienoic acid [extracellular space] ⇌ 8z,11z-eicosadienoic acid [cytosol]
   Genes: Slc27a6 or Fabp3 or Slc27a1 or Cd36 or Slc27a3 or LOC100754451 or Fabp1 or Fabp7 or Fabp5 or Slc27a4 or Fabp6 or Fabp4 or Fabp12 or Fabp9

831. HMR 0303 (HMR_0303)
   atp c10h12n5o13p3 [cytosol] + h2o [cytosol] + 8z,11z-eicosadienoic acid [cytosol] → H+ [cytosol] + phosphate [cytosol] + adp c10h12n5o10p2 [cytosol] + 8z,11z-eicosadienoic acid [extracellular space]
   Genes: Abca1

832. HMR 0304 (HMR_0304)
   5z,8z,11z-eicosatrienoic acid [extracellular space] ⇌ 5z,8z,11z-eicosatrienoic acid [cytosol]
   Genes: Slc27a6 or Fabp3 or Slc27a1 or Cd36 or Slc27a3 or LOC100754451 or Fabp1 or Fabp7 or Fabp5 or Slc27a4 or Fabp6 or Fabp4 or Fabp12 or Fabp9

833. HMR 0307 (HMR_0307)
   atp c10h12n5o13p3 [cytosol] + h2o [cytosol] + 5z,8z,11z-eicosatrienoic acid [cytosol] → H+ [cytosol] + phosphate [cytosol] + adp c10h12n5o10p2 [cytosol] + 5z,8z,11z-eicosatrienoic acid [extracellular space]
   Genes: Abca1

834. HMR 0308 (HMR_0308)
   heneicosanoic acid [extracellular space] ⇌ heneicosanoic acid [cytosol]
   Genes: Slc27a6 or Fabp3 or Slc27a1 or Cd36 or Slc27a3 or LOC100754451 or Fabp1 or Fabp7 or Fabp5 or Slc27a4 or Fabp6 or Fabp4 or Fabp12 or Fabp9

835. HMR 0311 (HMR_0311)
   atp c10h12n5o13p3 [cytosol] + h2o [cytosol] + heneicosanoic acid [cytosol] → H+ [cytosol] + phosphate [cytosol] + adp c10h12n5o10p2 [cytosol] + heneicosanoic acid [extracellular space]
   Genes: Abca1

836. HMR 0322 (HMR_0322)
   11z-docosenoic acid [extracellular space] ⇌ 11z-docosenoic acid [cytosol]
   Genes: Slc27a6 or Fabp3 or Slc27a1 or Cd36 or Slc27a3 or LOC100754451 or Fabp1 or Fabp7 or Fabp5 or Slc27a4 or Fabp6 or Fabp4 or Fabp12 or Fabp9

837. HMR 0325 (HMR_0325)
   atp c10h12n5o13p3 [cytosol] + h2o [cytosol] + 11z-docosenoic acid [cytosol] → H+ [cytosol] + phosphate [cytosol] + adp c10h12n5o10p2 [cytosol] + 11z-docosenoic acid [extracellular space]
   Genes: Abca1

838. HMR 0326 (HMR_0326)
   tricosanoic acid [extracellular space] ⇌ tricosanoic acid [cytosol]
   Genes: Slc27a6 or Fabp3 or Slc27a1 or Cd36 or Slc27a3 or LOC100754451 or Fabp1 or Fabp7 or Fabp5 or Slc27a4 or Fabp6 or Fabp4 or Fabp12 or Fabp9

839. HMR 0329 (HMR_0329)
   atp c10h12n5o13p3 [cytosol] + h2o [cytosol] + tricosanoic acid [cytosol] → H+ [cytosol] + phosphate [cytosol] + adp c10h12n5o10p2 [cytosol] + tricosanoic acid [extracellular space]
   Genes: Abca1

840. HMR 0344 (HMR_0344)
   17z-hexacosenoic acid [extracellular space] ⇌ 17z-hexacosenoic acid [cytosol]
   Genes: Slc27a6 or Fabp3 or Slc27a1 or Cd36 or Slc27a3 or LOC100754451 or Fabp1 or Fabp7 or Fabp5 or Slc27a4 or Fabp6 or Fabp4 or Fabp12 or Fabp9

841. HMR 0347 (HMR_0347)
   atp c10h12n5o13p3 [cytosol] + h2o [cytosol] + 17z-hexacosenoic acid [cytosol] → H+ [cytosol] + phosphate [cytosol] + adp c10h12n5o10p2 [cytosol] + 17z-hexacosenoic acid [extracellular space]
   Genes: Abca1

842. HMR 0380 (HMR_0380)
   11z,14z,17z-eicosatrienoic acid [extracellular space] ⇌ 11z,14z,17z-eicosatrienoic acid [cytosol]
   Genes: Slc27a6 or Fabp3 or Slc27a1 or Cd36 or Slc27a3 or LOC100754451 or Fabp1 or Fabp7 or Fabp5 or Slc27a4 or Fabp6 or Fabp4 or Fabp12 or Fabp9

843. HMR 0383 (HMR_0383)
   atp c10h12n5o13p3 [cytosol] + h2o [cytosol] + 11z,14z,17z-eicosatrienoic acid [cytosol] → H+ [cytosol] + phosphate [cytosol] + adp c10h12n5o10p2 [cytosol] + 11z,14z,17z-eicosatrienoic acid [extracellular space]
   Genes: Abca1

844. HMR 0384 (HMR_0384)
   13z,16z,19z-docosatrienoic acid [extracellular space] ⇌ 13z,16z,19z-docosatrienoic acid [cytosol]
   Genes: Slc27a6 or Fabp3 or Slc27a1 or Cd36 or Slc27a3 or LOC100754451 or Fabp1 or Fabp7 or Fabp5 or Slc27a4 or Fabp6 or Fabp4 or Fabp12 or Fabp9

845. HMR 0387 (HMR_0387)
   atp c10h12n5o13p3 [cytosol] + h2o [cytosol] + 13z,16z,19z-docosatrienoic acid [cytosol] → H+ [cytosol] + phosphate [cytosol] + adp c10h12n5o10p2 [cytosol] + 13z,16z,19z-docosatrienoic acid [extracellular space]
   Genes: Abca1

846. HMR 0388 (HMR_0388)
   10z,13z,16z,19z-docosatetraenoic acid [extracellular space] ⇌ 10z,13z,16z,19z-docosatetraenoic acid [cytosol]
   Genes: Slc27a6 or Fabp3 or Slc27a1 or Cd36 or Slc27a3 or LOC100754451 or Fabp1 or Fabp7 or Fabp5 or Slc27a4 or Fabp6 or Fabp4 or Fabp12 or Fabp9

847. HMR 0391 (HMR_0391)
   atp c10h12n5o13p3 [cytosol] + h2o [cytosol] + 10z,13z,16z,19z-docosatetraenoic acid [cytosol] → H+ [cytosol] + phosphate [cytosol] + adp c10h12n5o10p2 [cytosol] + 10z,13z,16z,19z-docosatetraenoic acid [extracellular space]
   Genes: Abca1

848. HMR 0392 (HMR_0392)
   12z,15z,18z,21z-tetracosatetraenoic acid [extracellular space] ⇌ 12z,15z,18z,21z-tetracosatetraenoic acid [cytosol]
   Genes: Slc27a6 or Fabp3 or Slc27a1 or Cd36 or Slc27a3 or LOC100754451 or Fabp1 or Fabp7 or Fabp5 or Slc27a4 or Fabp6 or Fabp4 or Fabp12 or Fabp9

849. HMR 0395 (HMR_0395)
   atp c10h12n5o13p3 [cytosol] + h2o [cytosol] + 12z,15z,18z,21z-tetracosatetraenoic acid [cytosol] → H+ [cytosol] + phosphate [cytosol] + adp c10h12n5o10p2 [cytosol] + 12z,15z,18z,21z-tetracosatetraenoic acid [extracellular space]
   Genes: Abca1

850. HMR 0428 (HMR_0428)
   11z,14z-eicosadienoic acid [extracellular space] ⇌ 11z,14z-eicosadienoic acid [cytosol]
   Genes: Slc27a6 or Fabp3 or Slc27a1 or Cd36 or Slc27a3 or LOC100754451 or Fabp1 or Fabp7 or Fabp5 or Slc27a4 or Fabp6 or Fabp4 or Fabp12 or Fabp9

851. HMR 0431 (HMR_0431)
   atp c10h12n5o13p3 [cytosol] + h2o [cytosol] + 11z,14z-eicosadienoic acid [cytosol] → H+ [cytosol] + phosphate [cytosol] + adp c10h12n5o10p2 [cytosol] + 11z,14z-eicosadienoic acid [extracellular space]
   Genes: Abca1

852. HMR 0432 (HMR_0432)
   13z,16z-docosadienoic acid [extracellular space] ⇌ 13z,16z-docosadienoic acid [cytosol]
   Genes: Slc27a6 or Fabp3 or Slc27a1 or Cd36 or Slc27a3 or LOC100754451 or Fabp1 or Fabp7 or Fabp5 or Slc27a4 or Fabp6 or Fabp4 or Fabp12 or Fabp9

853. HMR 0435 (HMR_0435)
   atp c10h12n5o13p3 [cytosol] + h2o [cytosol] + 13z,16z-docosadienoic acid [cytosol] → H+ [cytosol] + phosphate [cytosol] + adp c10h12n5o10p2 [cytosol] + 13z,16z-docosadienoic acid [extracellular space]
   Genes: Abca1

854. HMR 0436 (HMR_0436)
   10z,13z,16z-docosatriynoic acid [extracellular space] ⇌ 10z,13z,16z-docosatriynoic acid [cytosol]
   Genes: Slc27a6 or Fabp3 or Slc27a1 or Cd36 or Slc27a3 or LOC100754451 or Fabp1 or Fabp7 or Fabp5 or Slc27a4 or Fabp6 or Fabp4 or Fabp12 or Fabp9

855. HMR 0439 (HMR_0439)
   atp c10h12n5o13p3 [cytosol] + h2o [cytosol] + 10z,13z,16z-docosatriynoic acid [cytosol] → H+ [cytosol] + phosphate [cytosol] + adp c10h12n5o10p2 [cytosol] + 10z,13z,16z-docosatriynoic acid [extracellular space]
   Genes: Abca1

856. Isochenodeoxycholic acid ABC bile acid transporter (ICDCHOLabc)
   atp c10h12n5o13p3 [cytosol] + h2o [cytosol] + isochenodeoxycholic acid; 3beta,7alpha-dihydroxy-5beta-cholanic acid [cytosol] → H+ [cytosol] + phosphate [cytosol] + adp c10h12n5o10p2 [cytosol] + isochenodeoxycholic acid; 3beta,7alpha-dihydroxy-5beta-cholanic acid [extracellular space]
   Genes: Abcc3 or Abcb11 or Abcc2 or Abcc4

857. Isochenodeoxycholic acid transport via sodium cotransport (ICDCHOLt2)
   2 sodium [extracellular space] + isochenodeoxycholic acid; 3beta,7alpha-dihydroxy-5beta-cholanic acid [extracellular space] → 2 sodium [cytosol] + isochenodeoxycholic acid; 3beta,7alpha-dihydroxy-5beta-cholanic acid [cytosol]
   Genes: Slc10a1 or Slc10a2

858. Isocholic acid ABC bile acid transporter (ISOCHOLabc)
   atp c10h12n5o13p3 [cytosol] + h2o [cytosol] + isochenodeoxycholic acid; 3beta,7alpha,12alpha-trihydroxy-5beta-cholanic acid [cytosol] → H+ [cytosol] + phosphate [cytosol] + adp c10h12n5o10p2 [cytosol] + isochenodeoxycholic acid; 3beta,7alpha,12alpha-trihydroxy-5beta-cholanic acid [extracellular space]
   Genes: Abcc3 or Abcb11 or Abcc2 or Abcc4

859. Isocholic acid transport via sodium cotransport (ISOCHOLt2)
   2 sodium [extracellular space] + isochenodeoxycholic acid; 3beta,7alpha,12alpha-trihydroxy-5beta-cholanic acid [extracellular space] → 2 sodium [cytosol] + isochenodeoxycholic acid; 3beta,7alpha,12alpha-trihydroxy-5beta-cholanic acid [cytosol]
   Genes: Slc10a1 or Slc10a2

860. Mg influx via ion channel (MG2t)
   magnesium [extracellular space] → magnesium [cytosol]
   Genes: Trpm6 or Trpm7

861. magnesium efflux, sodium dependent (MG2t4e)
   sodium [extracellular space] + magnesium [cytosol] → sodium [cytosol] + magnesium [extracellular space]
   Genes: Slc41a1

862. Transport by ABCa11 into Extracellular Space (MLTHFte1)
   atp c10h12n5o13p3 [cytosol] + h2o [cytosol] + 5,10-methylenetetrahydrofolate [cytosol] → H+ [cytosol] + phosphate [cytosol] + adp c10h12n5o10p2 [cytosol] + 5,10-methylenetetrahydrofolate [extracellular space]
   Genes: Abcc1 or Abcc2 or Abcc5 or Abcg2

863. Transport by Folr into Extracellular Space (MLTHFte3)
   5,10-methylenetetrahydrofolate [extracellular space] → 5,10-methylenetetrahydrofolate [cytosol]
   Genes: Folr1

864. Heme Transport by ABCg2 (PHEMEABCte)
   atp c10h12n5o13p3 [cytosol] + h2o [cytosol] + protoheme c34h30fen4o4 [cytosol] → H+ [cytosol] + phosphate [cytosol] + adp c10h12n5o10p2 [cytosol] + protoheme c34h30fen4o4 [extracellular space]
   Genes: Abcg2

865. heme transport (PHEMEt)
   protoheme c34h30fen4o4 [extracellular space] ⇌ protoheme c34h30fen4o4 [cytosol]
   Genes: Slc46a1 or Lrp1 or Slc48a1 or Flvcr1

866. phosphatidylserine flippase (PSFLIP)
   atp c10h12n5o13p3 [cytosol] + h2o [cytosol] + phosphatidylserine [extracellular space] → H+ [cytosol] + phosphate [cytosol] + adp c10h12n5o10p2 [cytosol] + phosphatidylserine [cytosol]
   Genes: Atp8a1 or Atp10a

867. Phosphatidylserine Transport by ABCa1 (PSHSABCtc)
   atp c10h12n5o13p3 [cytosol] + h2o [cytosol] + phosphatidylserine [cytosol] → H+ [cytosol] + phosphate [cytosol] + adp c10h12n5o10p2 [cytosol] + phosphatidylserine [extracellular space]
   Genes: Abca1

868. Ursocholic acid ABC bile acid transporter (UCHOLabc)
   atp c10h12n5o13p3 [cytosol] + h2o [cytosol] + ursocholic acid; 3alpha,7beta,12alpha-trihydroxy-5beta-cholan-24-oic acid; 3alpha,7beta,12alpha-trihydroxy-5beta-cholanic acid; 7beta-hydroxyisocholic acid; 7-epicholic acid [cytosol] → H+ [cytosol] + phosphate [cytosol] + adp c10h12n5o10p2 [cytosol] + ursocholic acid; 3alpha,7beta,12alpha-trihydroxy-5beta-cholan-24-oic acid; 3alpha,7beta,12alpha-trihydroxy-5beta-cholanic acid; 7beta-hydroxyisocholic acid; 7-epicholic acid [extracellular space]
   Genes: Abcc3 or Abcb11 or Abcc2 or Abcc4

869. Ursocholic acid transport via sodium cotransport (UCHOLt2)
   2 sodium [extracellular space] + ursocholic acid; 3alpha,7beta,12alpha-trihydroxy-5beta-cholan-24-oic acid; 3alpha,7beta,12alpha-trihydroxy-5beta-cholanic acid; 7beta-hydroxyisocholic acid; 7-epicholic acid [extracellular space] → 2 sodium [cytosol] + ursocholic acid; 3alpha,7beta,12alpha-trihydroxy-5beta-cholan-24-oic acid; 3alpha,7beta,12alpha-trihydroxy-5beta-cholanic acid; 7beta-hydroxyisocholic acid; 7-epicholic acid [cytosol]
   Genes: Slc10a1 or Slc10a2

870. Vitamin D3 release (VITD3t)
   calciol; (+)-vitamin d3 [cytosol] ⇌ calciol; (+)-vitamin d3 [extracellular space]

871. Vitamin D3 uptake (VITD3t2)
   calciol; (+)-vitamin d3 [extracellular space] → calciol; (+)-vitamin d3 [cytosol]
   Genes: Got2 or Cd36

872. Zinc (Zn2+)-Iron (Fe2+) Permease (ZIP), TCDB:2.A.55.2.3 (r2073)
   H+ [extracellular space] + zinc [extracellular space] → H+ [cytosol] + zinc [cytosol]
   Genes: Slc39a12 or Slc39a4 or Slc30a8 or Slc30a10 or Slc39a13 or Slc39a8 or Slc39a14 or Slc11a1 or Slc39a9 or Slc39a6 or Slc39a5 or Slc39a3 or Slc39a11 or Slc39a10 or Slc39a1 or Slc30a9

873. Zinc extracellular transport (r2465)
   zinc [cytosol] → zinc [extracellular space]
   Genes: Slc30a4 or Slc30a1